One subsystem of Achromobacter xylosoxidans GCA_027529565.1 (cristalzucsd/Achromobacter_xylosoxidans), a genome-scale metabolic model of Achromobacter xylosoxidans: 251 reactions and 196 genes (part 2 of 2).
The model file names no subsystems; reactions are grouped by the subsystem or pathway that their identifiers have in BiGG, VMH, KEGG or MetaCyc, so a group may be only a fragment of its pathway.

reaction | equation | compartment | EC | gene rule | PMID
2-Acyl-sn-glycero-3-phosphoethanolamine (n-C18:1) transporter via facilitated diffusion (periplasm) | 2-Acyl-sn-glycero-3-phosphoethanolamine (n-C18:1) [periplasm] => 2-Acyl-sn-glycero-3-phosphoethanolamine (n-C18:1) [cytoplasm] | several | - | G_MCZ8393850__46__1 | -
2-Acyl-sn-glycero-3-phosphoglycerol (n-C12:0) transporter via facilitated diffusion (periplasm) | 2-Acyl-sn-glycero-3-phosphoglycerol (n-C12:0) [periplasm] => 2-Acyl-sn-glycero-3-phosphoglycerol (n-C12:0) [cytoplasm] | several | - | G_MCZ8393850__46__1 | -
2-Acyl-sn-glycero-3-phosphatidate (n-C18:1) transporter via facilitated diffusion (periplasm) | 2-octadec-11-enoyl-sn-glycerol 3-phosphate [periplasm] => 2-octadec-11-enoyl-sn-glycerol 3-phosphate [cytoplasm] | several | - | G_MCZ8393850__46__1 | -
2-Acyl-sn-glycero-3-phosphatidate (n-C16:1) transporter via facilitated diffusion (periplasm) | 2-hexadec-9-enoyl-sn-glycerol 3-phosphate [periplasm] => 2-hexadec-9-enoyl-sn-glycerol 3-phosphate [cytoplasm] | several | - | G_MCZ8393850__46__1 | -
2-Acyl-sn-glycero-3-phosphoethanolamine (n-C16:1) transporter via facilitated diffusion (periplasm) | 2-Acyl-sn-glycero-3-phosphoethanolamine (n-C16:1) [periplasm] => 2-Acyl-sn-glycero-3-phosphoethanolamine (n-C16:1) [cytoplasm] | several | - | G_MCZ8393850__46__1 | -
2-Acyl-sn-glycero-3-phosphoethanolamine (n-C14:1) transporter via facilitated diffusion (periplasm) | 2-Acyl-sn-glycero-3-phosphoethanolamine (n-C14:1) [periplasm] => 2-Acyl-sn-glycero-3-phosphoethanolamine (n-C14:1) [cytoplasm] | several | - | G_MCZ8393850__46__1 | -
2-Acyl-sn-glycero-3-phosphoethanolamine (n-C18:0) transporter via facilitated diffusion (periplasm) | 2-Acyl-sn-glycero-3-phosphoethanolamine (n-C18:0) [periplasm] => 2-Acyl-sn-glycero-3-phosphoethanolamine (n-C18:0) [cytoplasm] | several | - | G_MCZ8393850__46__1 | -
2-Acyl-sn-glycero-3-phosphoethanolamine (n-C16:0) transporter via facilitated diffusion (periplasm) | 2-Acyl-sn-glycero-3-phosphoethanolamine (n-C16:0) [periplasm] => 2-Acyl-sn-glycero-3-phosphoethanolamine (n-C16:0) [cytoplasm] | several | - | G_MCZ8393850__46__1 | -
2-Acyl-sn-glycero-3-phosphoethanolamine (n-C14:0) transporter via facilitated diffusion (periplasm) | 2-Acyl-sn-glycero-3-phosphoethanolamine (n-C14:0) [periplasm] => 2-Acyl-sn-glycero-3-phosphoethanolamine (n-C14:0) [cytoplasm] | several | - | G_MCZ8393850__46__1 | -
2-Acyl-sn-glycero-3-phosphoglycerol (n-C16:0) transporter via facilitated diffusion (periplasm) | 2-Acyl-sn-glycero-3-phosphoglycerol (n-C16:0) [periplasm] => 2-Acyl-sn-glycero-3-phosphoglycerol (n-C16:0) [cytoplasm] | several | - | G_MCZ8393850__46__1 | -
2-Acyl-sn-glycero-3-phosphoglycerol (n-C14:0) transporter via facilitated diffusion (periplasm) | 2-Acyl-sn-glycero-3-phosphoglycerol (n-C14:0) [periplasm] => 2-Acyl-sn-glycero-3-phosphoglycerol (n-C14:0) [cytoplasm] | several | - | G_MCZ8393850__46__1 | -
2-Acyl-sn-glycero-3-phosphoglycerol (n-C18:1) transporter via facilitated diffusion (periplasm) | 2-Acyl-sn-glycero-3-phosphoglycerol (n-C18:1) [periplasm] => 2-Acyl-sn-glycero-3-phosphoglycerol (n-C18:1) [cytoplasm] | several | - | G_MCZ8393850__46__1 | -
2-Acyl-sn-glycero-3-phosphoglycerol (n-C16:1) transporter via facilitated diffusion (periplasm) | 2-Acyl-sn-glycero-3-phosphoglycerol (n-C16:1) [periplasm] => 2-Acyl-sn-glycero-3-phosphoglycerol (n-C16:1) [cytoplasm] | several | - | G_MCZ8393850__46__1 | -
2-Acyl-sn-glycero-3-phosphoglycerol (n-C14:1) transporter via facilitated diffusion (periplasm) | 2-Acyl-sn-glycero-3-phosphoglycerol (n-C14:1) [periplasm] => 2-Acyl-sn-glycero-3-phosphoglycerol (n-C14:1) [cytoplasm] | several | - | G_MCZ8393850__46__1 | -
2-Acyl-sn-glycero-3-phosphoglycerol (n-C18:0) transporter via facilitated diffusion (periplasm) | 2-Acyl-sn-glycero-3-phosphoglycerol (n-C18:0) [periplasm] => 2-Acyl-sn-glycero-3-phosphoglycerol (n-C18:0) [cytoplasm] | several | - | G_MCZ8393850__46__1 | -
2-Acyl-sn-glycero-3-phosphatidate (n-C12:0) transporter via facilitated diffusion (periplasm) | 2-dodecanoyl-sn-glycerol 3-phosphate [periplasm] => 2-dodecanoyl-sn-glycerol 3-phosphate [cytoplasm] | several | - | G_MCZ8393850__46__1 | -
2-Acyl-sn-glycero-3-phosphoethanolamine (n-C12:0) transporter via facilitated diffusion (periplasm) | 2-Acyl-sn-glycero-3-phosphoethanolamine (n-C12:0) [periplasm] => 2-Acyl-sn-glycero-3-phosphoethanolamine (n-C12:0) [cytoplasm] | several | - | G_MCZ8393850__46__1 | -
Xanthosine transport via proton symport (periplasm) | H+ [periplasm] + Xanthosine [periplasm] <=> H+ [cytoplasm] + Xanthosine [cytoplasm] | several | - | G_MCZ8394013__46__1 | -
L-galactonate transport via proton symport (periplasm) | H+ [periplasm] + L-Galactonate [periplasm] => H+ [cytoplasm] + L-Galactonate [cytoplasm] | several | - | G_MCZ8389400__46__1 | -
D-galactonate transport via proton symport (periplasm) | H+ [periplasm] + D-Galactonate [periplasm] => H+ [cytoplasm] + D-Galactonate [cytoplasm] | several | - | G_MCZ8389400__46__1 | -
D-glucarate transport via proton symport, reversible (periplasm) | H+ [periplasm] + D-Glucarate [periplasm] <=> H+ [cytoplasm] + D-Glucarate [cytoplasm] | several | - | G_MCZ8389400__46__1 | -
D-glycerate transport via proton symport, reversible (periplasm) | H+ [periplasm] + (R)-Glycerate [periplasm] <=> H+ [cytoplasm] + (R)-Glycerate [cytoplasm] | several | - | G_MCZ8389400__46__1 or G_MCZ8389400__46__1 | -
D-galactarte transport via proton symport, reversible (periplasm) | H+ [periplasm] + D-Galactarate [periplasm] <=> H+ [cytoplasm] + D-Galactarate [cytoplasm] | several | - | G_MCZ8389400__46__1 | -
L-ascorbate transport via PEP:Pyr PTS (periplasm) | Phosphoenolpyruvate [cytoplasm] + L-Ascorbate [periplasm] => L-ascorbate-6-phosphate [cytoplasm] + Pyruvate [cytoplasm] | several | - | G_MCZ8393019__46__1 | -
D-fructose transport via PEP:Pyr PTS (periplasm) | Phosphoenolpyruvate [cytoplasm] + D-Fructose [periplasm] => D-Fructose 1-phosphate [cytoplasm] + Pyruvate [cytoplasm] | several | - | G_MCZ8393019__46__1 and G_MCZ8393489__46__1 | -
2-O-alpha-mannosyl-D-glycerate transport via PEP:Pyr PTS (periplasm) | Phosphoenolpyruvate [cytoplasm] + 2(alpha-D-Mannosyl)-D-glycerate [periplasm] => 2(alpha-D-Mannosyl-6-phosphate)-D-glycerate [cytoplasm] + Pyruvate [cytoplasm] | several | - | G_MCZ8391481__46__1 and G_MCZ8393019__46__1 | -
Mannitol transport via PEP:Pyr PTS (periplasm) | Phosphoenolpyruvate [cytoplasm] + D-Mannitol [periplasm] => D-Mannitol 1-phosphate [cytoplasm] + Pyruvate [cytoplasm] | several | - | G_MCZ8393019__46__1 | -
D-glucose transport via PEP:Pyr PTS (periplasm) | Phosphoenolpyruvate [cytoplasm] + D-Glucose [periplasm] => D-Glucose 6-phosphate [cytoplasm] + Pyruvate [cytoplasm] | several | - | G_MCZ8393019__46__1 | -
N-acetylmuramate transport via PEP:Pyr PTS (periplasm) | Phosphoenolpyruvate [cytoplasm] + N-Acetylmuramate [periplasm] => N-acetylmuramate 6-phosphate [cytoplasm] + Pyruvate [cytoplasm] | several | - | G_MCZ8393019__46__1 | -
D-mannose transport via PEP:Pyr PTS (periplasm) | D-Mannose [periplasm] + Phosphoenolpyruvate [cytoplasm] => D-Mannose 6-phosphate [cytoplasm] + Pyruvate [cytoplasm] | several | - | G_MCZ8393019__46__1 | -
Maltose transport via PEP:Pyr PTS (periplasm) | Maltose [periplasm] + Phosphoenolpyruvate [cytoplasm] => Maltose 6'-phosphate [cytoplasm] + Pyruvate [cytoplasm] | several | - | G_MCZ8393019__46__1 | -
Fructose transport via PEP:Pyr PTS (f6p generating) (periplasm) | Phosphoenolpyruvate [cytoplasm] + D-Fructose [periplasm] => D-Fructose 6-phosphate [cytoplasm] + Pyruvate [cytoplasm] | several | - | G_MCZ8393019__46__1 | -
D-glucosamine transport via PEP:Pyr PTS (periplasm) | Phosphoenolpyruvate [cytoplasm] + D-Glucosamine [periplasm] => D-Glucosamine 6-phosphate [cytoplasm] + Pyruvate [cytoplasm] | several | - | G_MCZ8393019__46__1 | -
2-Deoxy-D-glucose transport via PEP:Pyr PTS (periplasm) | Phosphoenolpyruvate [cytoplasm] + 2 Deoxy D glucose [periplasm] => 2 Deoxy D glucose 6 phosphate [cytoplasm] + Pyruvate [cytoplasm] | several | - | G_MCZ8393019__46__1 | -
Arbutin transport via PEP:Pyr PTS (periplasm) | Phosphoenolpyruvate [cytoplasm] + Arbutin [periplasm] => Arbutin 6-phosphate [cytoplasm] + Pyruvate [cytoplasm] | several | - | G_MCZ8393019__46__1 | -
1,4-alpha-D-glucan transport via ABC system (periplasm) | 1,4-alpha-D-glucan [periplasm] + ATP [cytoplasm] + H2O [cytoplasm] => H+ [cytoplasm] + ADP [cytoplasm] + Phosphate [cytoplasm] + 1,4-alpha-D-glucan [cytoplasm] | several | - | G_MCZ8389953__46__1 and G_MCZ8389955__46__1 | -
Sn-Glycerol 3-phosphate transport via ABC system (periplasm) | ATP [cytoplasm] + H2O [cytoplasm] + Glycerol 3-phosphate [periplasm] => H+ [cytoplasm] + Glycerol 3-phosphate [cytoplasm] + ADP [cytoplasm] + Phosphate [cytoplasm] | several | 3.6.3.20 | G_MCZ8389956__46__1 and G_MCZ8389953__46__1 and G_MCZ8389954__46__1 and G_MCZ8389955__46__1 | -
Sn-glycerol-3-phosphoglycerol transport via ABC system (periplasm) | ATP [cytoplasm] + H2O [cytoplasm] + Glycerophosphoglycerol [periplasm] => Glycerophosphoglycerol [cytoplasm] + H+ [cytoplasm] + ADP [cytoplasm] + Phosphate [cytoplasm] | several | - | G_MCZ8389956__46__1 and G_MCZ8389953__46__1 and G_MCZ8389954__46__1 and G_MCZ8389955__46__1 | -
Sn-glycerol-3-phosphoethanolamine transport via ABC system (periplasm) | ATP [cytoplasm] + H2O [cytoplasm] + Sn-Glycero-3-phospho-1-inositol [periplasm] => H+ [cytoplasm] + ADP [cytoplasm] + Phosphate [cytoplasm] + Sn-Glycero-3-phospho-1-inositol [cytoplasm] | several | - | G_MCZ8389956__46__1 and G_MCZ8389953__46__1 and G_MCZ8389954__46__1 and G_MCZ8389955__46__1 | -
Sn-glycerol-3-phosphoserine transport via ABC system (periplasm) | ATP [cytoplasm] + H2O [cytoplasm] + Glycerophosphoserine [periplasm] => Glycerophosphoserine [cytoplasm] + H+ [cytoplasm] + ADP [cytoplasm] + Phosphate [cytoplasm] | several | - | G_MCZ8389956__46__1 and G_MCZ8389953__46__1 and G_MCZ8389954__46__1 and G_MCZ8389955__46__1 | -
Sn-Glycerol 2-phosphate transport via ABC system (periplasm) | ATP [cytoplasm] + Glycerol 2-phosphate [periplasm] + H2O [cytoplasm] => H+ [cytoplasm] + ADP [cytoplasm] + Phosphate [cytoplasm] + Glycerol 2-phosphate [cytoplasm] | several | - | G_MCZ8389956__46__1 and G_MCZ8389953__46__1 and G_MCZ8389954__46__1 and G_MCZ8389955__46__1 | -
Transport of poly-?-1,6-N-acetyl-D-glucosamine (poly-?-1,6-N-acetyl-D-glucosamine synthase) | Poly-?-1,6-N-acetyl-D-glucosamine [cytoplasm] => Poly-?-1,6-N-acetyl-D-glucosamine [periplasm] | several | - | G_MCZ8393551__46__1 | -
Aerobactin transport via ABC system (periplasm) | ATP [cytoplasm] + Aerobactin [periplasm] + H2O [cytoplasm] => H+ [cytoplasm] + ADP [cytoplasm] + Phosphate [cytoplasm] + Aerobactin [cytoplasm] | several | - | G_MCZ8393386__46__1 or G_MCZ8389637__46__1 | -
Methylpshophonic acid abc transporter | Methylphosphonic acid [periplasm] + ATP [cytoplasm] + H2O [cytoplasm] => H+ [cytoplasm] + Methylphosphonic acid [cytoplasm] + ADP [cytoplasm] + Phosphate [cytoplasm] | several | - | G_MCZ8393212__46__1 and G_MCZ8393210__46__1 and (G_MCZ8393211__46__1 or G_MCZ8393211__46__1) | -
F- efflux transport | Fluoride [cytoplasm] => Fluoride [periplasm] | several | - | G_MCZ8393435__46__1 | -
Indole transport via proton symport, irreversible (periplasm) | H+ [cytoplasm] + Indole [cytoplasm] => H+ [periplasm] + Indole [periplasm] | several | - | G_MCZ8393707__46__1 and G_MCZ8393706__46__1 and G_MCZ8389154__46__1 | -
L-aspartate transport via ABC system (periplasm) | ATP [cytoplasm] + L-Aspartate [periplasm] + H2O [cytoplasm] => H+ [cytoplasm] + L-Aspartate [cytoplasm] + ADP [cytoplasm] + Phosphate [cytoplasm] | several | 3.6.3.21 | (G_MCZ8392947__46__1 or G_MCZ8389120__46__1 or G_MCZ8393601__46__1) and (G_MCZ8392945__46__1 or G_MCZ8389122__46__1 or G_MCZ8389713__46__1 or G_MCZ8393243__46__1 or G_MCZ8389388__46__1 or G_MCZ8391505__46__1) and (G_MCZ8392946__46__1 or G_MCZ8389121__46__1 or G_MCZ8394298__46__1 or G_MCZ8389579__46__1) and G_MCZ8392948__46__1 | -
L-glutamate transport via ABC system (periplasm) | ATP [cytoplasm] + H2O [cytoplasm] + L-Glutamate [periplasm] => H+ [cytoplasm] + ADP [cytoplasm] + Phosphate [cytoplasm] + L-Glutamate [cytoplasm] | several | 3.6.3.21 | G_MCZ8392947__46__1 and G_MCZ8392945__46__1 and G_MCZ8392946__46__1 and G_MCZ8392948__46__1 | -
Na+/Propionate symporter (periplasm) | Sodium [periplasm] + Propionate (n-C3:0) [periplasm] => Propionate (n-C3:0) [cytoplasm] + Sodium [cytoplasm] | several | - | G_MCZ8390771__46__1 | -
L-histidine transport via ABC system (periplasm) | L-Histidine [periplasm] + ATP [cytoplasm] + H2O [cytoplasm] => H+ [cytoplasm] + ADP [cytoplasm] + Phosphate [cytoplasm] + L-Histidine [cytoplasm] | several | 3.6.3.21 | (G_MCZ8390792__46__1 and G_MCZ8393409__46__1) or G_MCZ8393408__46__1 or G_MCZ8393410__46__1 | -
Deoxyinosine transport in via proton symport (periplasm) | Deoxyinosine [periplasm] + H+ [periplasm] => H+ [cytoplasm] + Deoxyinosine [cytoplasm] | several | - | G_MCZ8391823__46__1 | -
3-(3-hydroxyphenyl)propionate transport via proton symport, reversible (periplasm) | H+ [periplasm] + 3-(3-hydroxy-phenyl)propionate [periplasm] <=> H+ [cytoplasm] + 3-(3-hydroxy-phenyl)propionate [cytoplasm] | several | - | G_MCZ8392798__46__1 | -
3-hydroxycinnamic acid transport via proton symport, reversible (periplasm) | H+ [periplasm] + 3-hydroxycinnamic acid [periplasm] <=> H+ [cytoplasm] + 3-hydroxycinnamic acid [cytoplasm] | several | - | G_MCZ8392798__46__1 | -
Thiamine transport via ABC system (periplasm) | ATP [cytoplasm] + H2O [cytoplasm] + Thiamin [periplasm] => H+ [cytoplasm] + ADP [cytoplasm] + Phosphate [cytoplasm] + Thiamin [cytoplasm] | several | - | G_MCZ8394023__46__1 | -
Adenosylcobalamin transport via ABC system (periplasm) | ATP [cytoplasm] + Adenosylcobalamin [periplasm] + H2O [cytoplasm] => Adenosylcobalamin [cytoplasm] + H+ [cytoplasm] + ADP [cytoplasm] + Phosphate [cytoplasm] | several | - | G_MCZ8393386__46__1 and G_MCZ8393385__46__1 | -
Deoxyuridine transport in via proton symport (periplasm) | H+ [periplasm] + Deoxyuridine [periplasm] => Deoxyuridine [cytoplasm] + H+ [cytoplasm] | several | - | G_MCZ8391866__46__1 | -
Ethanesulfonate transport via ABC system (periplasm) | ATP [cytoplasm] + H2O [cytoplasm] + Ethanesulfonate [periplasm] => H+ [cytoplasm] + ADP [cytoplasm] + Phosphate [cytoplasm] + Ethanesulfonate [cytoplasm] | several | - | G_MCZ8389325__46__1 and G_MCZ8389330__46__1 and G_MCZ8389332__46__1 | -
Guanosine transport out via proton antiport (periplasm) | H+ [periplasm] + Guanosine [cytoplasm] => H+ [cytoplasm] + Guanosine [periplasm] | several | - | G_MCZ8391676__46__1 | -
D-xylose transport in via proton symport (periplasm) | H+ [periplasm] + D-Xylose [periplasm] => H+ [cytoplasm] + D-Xylose [cytoplasm] | several | - | G_MCZ8393765__46__1 | -
Na+/Proline-L symporter (periplasm) | Sodium [periplasm] + L-Proline [periplasm] => L-Proline [cytoplasm] + Sodium [cytoplasm] | several | - | G_MCZ8391416__46__1 | -
Cyanate transport via proton symport (periplasm) | H+ [periplasm] + Cyanate [periplasm] => H+ [cytoplasm] + Cyanate [cytoplasm] | several | - | G_MCZ8390318__46__1 | -
Autoinducer-2 ABC transporter | (2R,4S)-2-methyl-2,3,3,4-tetrahydroxytetrahydrofuran [periplasm] + ATP [cytoplasm] + H2O [cytoplasm] => H+ [cytoplasm] + (2R,4S)-2-methyl-2,3,3,4-tetrahydroxytetrahydrofuran [cytoplasm] + ADP [cytoplasm] + Phosphate [cytoplasm] | several | - | G_MCZ8392669__46__1 | -
D-glucose transport via ABC system (periplasm) | ATP [cytoplasm] + H2O [cytoplasm] + D-Glucose [periplasm] => H+ [cytoplasm] + ADP [cytoplasm] + Phosphate [cytoplasm] + D-Glucose [cytoplasm] | several | 3.6.3.17 | G_MCZ8392669__46__1 and G_MCZ8392668__46__1 | -
Arsenite efflux via ATP hydrolysis (periplasm) | Arsenite [cytoplasm] + ATP [cytoplasm] + H2O [cytoplasm] => H+ [cytoplasm] + ADP [cytoplasm] + Phosphate [cytoplasm] + Arsenite [periplasm] | several | 3.6.3.16 | G_MCZ8392111__46__1 | -
D-galactose transport via ABC system (periplasm) | D-Galactose [periplasm] + ATP [cytoplasm] + H2O [cytoplasm] => H+ [cytoplasm] + ADP [cytoplasm] + Phosphate [cytoplasm] + D-Galactose [cytoplasm] | several | 3.6.3.17 | G_MCZ8392668__46__1 and G_MCZ8392669__46__1 | -
D-ribose transport via ABC system (periplasm) | ATP [cytoplasm] + D-Ribose [periplasm] + H2O [cytoplasm] => H+ [cytoplasm] + D-Ribose [cytoplasm] + ADP [cytoplasm] + Phosphate [cytoplasm] | several | 3.6.3.17 | G_MCZ8392668__46__1 and G_MCZ8392669__46__1 | -
D-allose transport via ABC system (periplasm) | D-Allose [periplasm] + ATP [cytoplasm] + H2O [cytoplasm] => H+ [cytoplasm] + D-Allose [cytoplasm] + ADP [cytoplasm] + Phosphate [cytoplasm] | several | - | G_MCZ8392669__46__1 | -
D-xylose transport via ABC system (periplasm) | ATP [cytoplasm] + D-Xylose [periplasm] + H2O [cytoplasm] => H+ [cytoplasm] + ADP [cytoplasm] + Phosphate [cytoplasm] + D-Xylose [cytoplasm] | several | - | G_MCZ8392670__46__1 and G_MCZ8392669__46__1 and G_MCZ8392668__46__1 | -
L-xylulose transport in via proton symport (periplasm) | H+ [periplasm] + L-Xylulose [periplasm] => H+ [cytoplasm] + L-Xylulose [cytoplasm] | several | - | G_MCZ8392419__46__1 and G_MCZ8393468__46__1 and G_MCZ8393467__46__1 | -
Cellobiose transport via PEPPyr PTS | Phosphoenolpyruvate [cytoplasm] + Cellobiose [extracellular] => 6-Phospho-beta-D-glucosyl-(1,4)-D-glucose [cytoplasm] + Pyruvate [cytoplasm] | several | - | G_MCZ8393019__46__1 and G_MCZ8390312__46__1 | -
Chitobiose transport via PEP:Pyr PTS (periplasm) | N,N'-diacetylchitobiose [periplasm] + Phosphoenolpyruvate [cytoplasm] => Diacetylchitobiose-6-phosphate [cytoplasm] + Pyruvate [cytoplasm] | several | - | G_MCZ8393019__46__1 and G_MCZ8390312__46__1 | -
Allantoin transport in via proton symport (periplasm) | H+ [periplasm] + Allantoin [periplasm] <=> H+ [cytoplasm] + Allantoin [cytoplasm] | several | - | G_MCZ8392061__46__1 | -
3-phenylpropionate transport via proton symport, reversible (periplasm) | Phenylpropanoate [periplasm] + H+ [periplasm] <=> H+ [cytoplasm] + Phenylpropanoate [cytoplasm] | several | - | G_MCZ8393066__46__1 | -
Shikimate transport in via proton symport (periplasm) | H+ [periplasm] + Shikimate [periplasm] => H+ [cytoplasm] + Shikimate [cytoplasm] | several | - | G_MCZ8391708__46__1 | -
Methanesulfonate transport via ABC system (periplasm) | ATP [cytoplasm] + H2O [cytoplasm] + Methanesulfonate [periplasm] => H+ [cytoplasm] + ADP [cytoplasm] + Phosphate [cytoplasm] + Methanesulfonate [cytoplasm] | several | - | (G_MCZ8389325__46__1 and G_MCZ8389330__46__1 and G_MCZ8389332__46__1) or G_MCZ8389597__46__1 or G_MCZ8389596__46__1 | -
Sulfoacetate transport via ABC system (periplasm) | ATP [cytoplasm] + Sulfoacetate [periplasm] + H2O [cytoplasm] => H+ [cytoplasm] + Sulfoacetate [cytoplasm] + ADP [cytoplasm] + Phosphate [cytoplasm] | several | - | (G_MCZ8389325__46__1 and G_MCZ8389330__46__1 and G_MCZ8389332__46__1) or G_MCZ8389596__46__1 or G_MCZ8389597__46__1 | -
5-Dehydro-D-gluconate transport via proton symport, reversible (periplasm) | H+ [periplasm] + 5-Dehydro-D-gluconate [periplasm] <=> H+ [cytoplasm] + 5-Dehydro-D-gluconate [cytoplasm] | several | - | G_MCZ8391316__46__1 | -
D-gluconate transport via proton symport, reversible (periplasm) | H+ [periplasm] + D-Gluconate [periplasm] <=> H+ [cytoplasm] + D-Gluconate [cytoplasm] | several | - | G_MCZ8391316__46__1 | -
D-fructuronate transport via proton symport, reversible (periplasm) | H+ [periplasm] + D-Fructuronate [periplasm] <=> H+ [cytoplasm] + D-Fructuronate [cytoplasm] | several | - | G_MCZ8391316__46__1 | -
L-idonate transport via proton symport, reversible (periplasm) | H+ [periplasm] + L-Idonate [periplasm] <=> H+ [cytoplasm] + L-Idonate [cytoplasm] | several | 3.6.3 | G_MCZ8391316__46__1 | -
Enterochelin transport (secretion) | H+ [periplasm] + Enterochelin [cytoplasm] => H+ [cytoplasm] + Enterochelin [periplasm] | several | - | G_MCZ8392582__46__1 | -
Orotate transport via proton symport (2 H) (periplasm) | 2 H+ [periplasm] + Orotate [periplasm] => 2 H+ [cytoplasm] + Orotate [cytoplasm] | several | - | G_MCZ8390385__46__1 | -
Coprogen transport via ABC system (periplasm) | ATP [cytoplasm] + H2O [cytoplasm] + Coprogen [periplasm] => H+ [cytoplasm] + ADP [cytoplasm] + Phosphate [cytoplasm] + Coprogen [cytoplasm] | several | - | G_MCZ8393386__46__1 and G_MCZ8389637__46__1 | -
Thiol:disulfide reductase (DsbC) | Fused thiol:disulfide interchange protein (reduced) [cytoplasm] + Protein disulfide isomerase II (oxidized) [periplasm] => Fused thiol:disulfide interchange protein (oxidized) [cytoplasm] + Protein disulfide isomerase II (reduced) [periplasm] | several | - | G_MCZ8389285__46__1 | -
L-glutamine transport via ABC system (periplasm) | ATP [cytoplasm] + L-Glutamine [periplasm] + H2O [cytoplasm] => H+ [cytoplasm] + ADP [cytoplasm] + Phosphate [cytoplasm] + L-Glutamine [cytoplasm] | several | 3.6.3.21 | G_MCZ8389896__46__1 and G_MCZ8389897__46__1 and G_MCZ8389895__46__1 | -
D-alanyl-D-alanine (DalaDala) transport via ABC system (periplasm) | D-Alanyl-D-alanine [periplasm] + ATP [cytoplasm] + H2O [cytoplasm] => H+ [cytoplasm] + ADP [cytoplasm] + Phosphate [cytoplasm] + D-Alanyl-D-alanine [cytoplasm] | several | - | - | -
D-alanine transport in via proton symport (periplasm) | H+ [periplasm] + D-Alanine [periplasm] => H+ [cytoplasm] + D-Alanine [cytoplasm] | several | - | - | -
L-threonine transport via ABC system (periplasm) | ATP [cytoplasm] + L-Threonine [periplasm] + H2O [cytoplasm] => L-Threonine [cytoplasm] + H+ [cytoplasm] + ADP [cytoplasm] + Phosphate [cytoplasm] | several | - | (G_MCZ8391212__46__1 or G_MCZ8389964__46__1 or G_MCZ8389964__46__1 or G_MCZ8389887__46__1 or G_MCZ8390776__46__1 or G_MCZ8393926__46__1 or G_MCZ8391617__46__1) and (G_MCZ8389963__46__1 or G_MCZ8389886__46__1 or G_MCZ8390775__46__1 or G_MCZ8392654__46__1 or G_MCZ8393927__46__1 or G_MCZ8391618__46__1) and (G_MCZ8389962__46__1 or G_MCZ8390774__46__1 or G_MCZ8393928__46__1) and (G_MCZ8389961__46__1 or G_MCZ8390773__46__1 or G_MCZ8393929__46__1) and (G_MCZ8389960__46__1 or G_MCZ8389948__46__1) | -
L-threonine efflux transport via proton antiport (periplasm) | L-Threonine [cytoplasm] + H+ [periplasm] => H+ [cytoplasm] + L-Threonine [periplasm] | several | - | G_MCZ8391580__46__1 | -
L-threonine reversible transport via proton symport (periplasm) | H+ [periplasm] + L-Threonine [periplasm] => L-Threonine [cytoplasm] + H+ [cytoplasm] | several | - | G_MCZ8391667__46__1 or G_MCZ8394127__46__1 | -
L-threonine  via sodium symport (periplasm) | Sodium [periplasm] + L-Threonine [periplasm] => L-Threonine [cytoplasm] + Sodium [cytoplasm] | several | - | G_MCZ8389508__46__1 | -
Choline transport via ABC system (periplasm) | ATP [cytoplasm] + Choline [periplasm] + H2O [cytoplasm] => H+ [cytoplasm] + Choline [cytoplasm] + ADP [cytoplasm] + Phosphate [cytoplasm] | several | - | G_MCZ8392661__46__1 and G_MCZ8392662__46__1 and G_MCZ8392663__46__1 | -
Choline transport via proton antiport (periplasm) | H+ [periplasm] + Choline [cytoplasm] => H+ [cytoplasm] + Choline [periplasm] | several | - | G_MCZ8388978__46__1 | -
Formate transport via diffusion (cytoplasm to periplasm) | Formate [cytoplasm] => Formate [periplasm] | several | - | - | -
Formate transport via proton symport (uptake only, periplasm) | H+ [periplasm] + Formate [periplasm] => H+ [cytoplasm] + Formate [cytoplasm] | several | - | G_MCZ8393877__46__1 | -
L-leucine transport via ABC system (periplasm) | ATP [cytoplasm] + H2O [cytoplasm] + L-Leucine [periplasm] => H+ [cytoplasm] + ADP [cytoplasm] + Phosphate [cytoplasm] + L-Leucine [cytoplasm] | several | - | (G_MCZ8391212__46__1 or G_MCZ8389964__46__1 or G_MCZ8389964__46__1 or G_MCZ8389887__46__1 or G_MCZ8390776__46__1 or G_MCZ8393926__46__1 or G_MCZ8391617__46__1) and (G_MCZ8389963__46__1 or G_MCZ8389886__46__1 or G_MCZ8390775__46__1 or G_MCZ8392654__46__1 or G_MCZ8393927__46__1 or G_MCZ8391618__46__1) and (G_MCZ8389962__46__1 or G_MCZ8390774__46__1 or G_MCZ8393928__46__1) and (G_MCZ8389961__46__1 or G_MCZ8390773__46__1 or G_MCZ8393929__46__1) and (G_MCZ8389960__46__1 or G_MCZ8389948__46__1) | -
L-leucine transport out via proton antiport (periplasm) | H+ [periplasm] + L-Leucine [cytoplasm] => H+ [cytoplasm] + L-Leucine [periplasm] | several | - | G_MCZ8392129__46__1 | -
L-methionine transport via ABC system (periplasm) | ATP [cytoplasm] + L-Methionine [periplasm] + H2O [cytoplasm] => H+ [cytoplasm] + ADP [cytoplasm] + L-Methionine [cytoplasm] + Phosphate [cytoplasm] | several | - | ((G_MCZ8389334__46__1 or G_MCZ8389326__46__1 or G_MCZ8388674__46__1 or G_MCZ8389979__46__1 or G_MCZ8391805__46__1 or G_MCZ8391597__46__1 or G_MCZ8391468__46__1) and (G_MCZ8389328__46__1 or G_MCZ8388672__46__1 or G_MCZ8388672__46__1)) or G_MCZ8389327__46__1 or G_MCZ8388673__46__1 or G_MCZ8391807__46__1 | -
L-methionine tranport out via proton antiport (periplasm) | H+ [periplasm] + L-Methionine [cytoplasm] => H+ [cytoplasm] + L-Methionine [periplasm] | several | - | G_MCZ8392129__46__1 | -
L-serine via sodium symport (periplasm) | Sodium [periplasm] + L-Serine [periplasm] => L-Serine [cytoplasm] + Sodium [cytoplasm] | several | - | - | -
L-serine export via facilitated transport | L-Serine [cytoplasm] => L-Serine [periplasm] | several | - | G_MCZ8392950__46__1 | -
L-serine reversible transport via proton symport (periplasm) | H+ [periplasm] + L-Serine [periplasm] => H+ [cytoplasm] + L-Serine [cytoplasm] | several | - | - | -
Glycine betaine transport via ABC system (periplasm) | ATP [cytoplasm] + H2O [cytoplasm] + Glycine betaine [periplasm] => H+ [cytoplasm] + Glycine betaine [cytoplasm] + ADP [cytoplasm] + Phosphate [cytoplasm] | several | - | G_MCZ8392662__46__1 | -
Glycine betaine transport via proton antiport (periplasm) | Glycine betaine [cytoplasm] + H+ [periplasm] => H+ [cytoplasm] + Glycine betaine [periplasm] | several | - | G_MCZ8392662__46__1 | -
L-cysteine export via facilitated transport | L-Cysteine [cytoplasm] => L-Cysteine [periplasm] | several | - | G_MCZ8392950__46__1 or G_MCZ8393987__46__1 or G_MCZ8392592__46__1 or G_MCZ8392569__46__1 or G_MCZ8392542__46__1 or G_MCZ8393651__46__1 or G_MCZ8393496__46__1 or G_MCZ8389544__46__1 or G_MCZ8391777__46__1 or G_MCZ8392129__46__1 or G_MCZ8391583__46__1 or G_MCZ8391519__46__1 or G_MCZ8391519__46__1 | -
L-cysteine uptake via ABC system (periplasm) | ATP [cytoplasm] + L-Cysteine [periplasm] + H2O [cytoplasm] => H+ [cytoplasm] + ADP [cytoplasm] + Phosphate [cytoplasm] + L-Cysteine [cytoplasm] | several | 3.6.3.21 | G_MCZ8392272__46__1 and G_MCZ8393408__46__1 and G_MCZ8393409__46__1 | -
L-cysteine export via ABC system (cytoplasm to periplasm) | L-Cysteine [cytoplasm] + ATP [cytoplasm] + H2O [cytoplasm] => H+ [cytoplasm] + ADP [cytoplasm] + Phosphate [cytoplasm] + L-Cysteine [periplasm] | several | 3.6.3.21 | G_MCZ8391682__46__1 and G_MCZ8391493__46__1 | -
Uracil transport in via proton symport (periplasm) | H+ [periplasm] + Uracil [periplasm] => H+ [cytoplasm] + Uracil [cytoplasm] | several | - | G_MCZ8392783__46__1 or G_MCZ8392783__46__1 | -
Uracil export via facillitated diffusion (periplasm) | Uracil [cytoplasm] => Uracil [periplasm] | several | - | - | -
Glutathione export via ABC system (cytoplasm to periplasm) | Reduced glutathione [cytoplasm] + ATP [cytoplasm] + H2O [cytoplasm] => H+ [cytoplasm] + ADP [cytoplasm] + Phosphate [cytoplasm] + Reduced glutathione [periplasm] | several | - | G_MCZ8391494__46__1 and (G_MCZ8391493__46__1 or G_MCZ8391493__46__1) | -
Reduced glutathione via ABC system (periplasm) | ATP [cytoplasm] + H2O [cytoplasm] + Reduced glutathione [periplasm] => H+ [cytoplasm] + Reduced glutathione [cytoplasm] + ADP [cytoplasm] + Phosphate [cytoplasm] | several | - | G_MCZ8390690__46__1 and G_MCZ8390691__46__1 and (G_MCZ8390693__46__1 or G_MCZ8390693__46__1 or G_MCZ8390693__46__1 or G_MCZ8394087__46__1) and G_MCZ8390692__46__1 | -
L-lysine transport out via proton antiport (cytoplasm to periplasm) | H+ [periplasm] + L-Lysine [cytoplasm] => H+ [cytoplasm] + L-Lysine [periplasm] | several | - | G_MCZ8392806__46__1 or G_MCZ8393987__46__1 or G_MCZ8392592__46__1 or G_MCZ8392569__46__1 or G_MCZ8392542__46__1 or G_MCZ8393651__46__1 or G_MCZ8393496__46__1 or G_MCZ8389544__46__1 or G_MCZ8391777__46__1 or G_MCZ8392129__46__1 or G_MCZ8391583__46__1 or G_MCZ8391519__46__1 or G_MCZ8391519__46__1 | -
L-lysine transport in via proton symport (periplasm) | H+ [periplasm] + L-Lysine [periplasm] => H+ [cytoplasm] + L-Lysine [cytoplasm] | several | - | G_MCZ8389910__46__1 or G_MCZ8393109__46__1 | -
L-lysine transport via ABC system (periplasm) | ATP [cytoplasm] + H2O [cytoplasm] + L-Lysine [periplasm] => H+ [cytoplasm] + ADP [cytoplasm] + Phosphate [cytoplasm] + L-Lysine [cytoplasm] | several | 3.6.3.21 | G_MCZ8390792__46__1 and G_MCZ8393409__46__1 and G_MCZ8393408__46__1 | -
L-arginine transport out via proton antiport (cytoplasm to periplasm) | L-Arginine [cytoplasm] + H+ [periplasm] => H+ [cytoplasm] + L-Arginine [periplasm] | several | - | G_MCZ8392806__46__1 or G_MCZ8393987__46__1 | -
Arginine/agmatine antiport (periplasm) | Agmatine [cytoplasm] + L-Arginine [periplasm] <=> L-Arginine [cytoplasm] + Agmatine [periplasm] | several | - | G_MCZ8388815__46__1 | -
L-arginine transport via ABC system (periplasm) | ATP [cytoplasm] + H2O [cytoplasm] + L-Arginine [periplasm] => H+ [cytoplasm] + L-Arginine [cytoplasm] + ADP [cytoplasm] + Phosphate [cytoplasm] | several | 3.6.3.21 | (G_MCZ8394236__46__1 and G_MCZ8393409__46__1 and G_MCZ8393408__46__1) or (G_MCZ8390792__46__1 and G_MCZ8393409__46__1 and G_MCZ8389643__46__1 and G_MCZ8394236__46__1 and G_MCZ8389642__46__1) | -
Spermidine transport out via proton antiport (periplasm) | H+ [periplasm] + Spermidine [cytoplasm] => H+ [cytoplasm] + Spermidine [periplasm] | several | - | G_MCZ8388978__46__1 | -
Spermidine transport via ABC system (periplasm) | ATP [cytoplasm] + Spermidine [periplasm] + H2O [cytoplasm] => H+ [cytoplasm] + ADP [cytoplasm] + Phosphate [cytoplasm] + Spermidine [cytoplasm] | several | 3.6.3.31 | G_MCZ8393034__46__1 | -
Inosine transport in via proton symport (periplasm) | H+ [periplasm] + Inosine [periplasm] => H+ [cytoplasm] + Inosine [cytoplasm] | several | - | G_MCZ8394014__46__1 and G_MCZ8394011__46__1 | -
Inosine transport out via proton antiport (perisplasm) | H+ [periplasm] + Inosine [cytoplasm] => H+ [cytoplasm] + Inosine [periplasm] | several | - | G_MCZ8391676__46__1 | -
Manganese (Mn+2) transport in via proton symport (periplasm) | H+ [periplasm] + Manganese [periplasm] => H+ [cytoplasm] + Manganese [cytoplasm] | several | - | G_MCZ8390785__46__1 | -
Manganese transport in via permease (no H+) | Manganese [cytoplasm] => Manganese [periplasm] | several | - | G_MCZ8392162__46__1 | -

Subsystem: Transport, Inner Membrane